Anaplerotic Reactions in Lactobacillus acidipiscis ACA DC 1533
Subsystem of EMBL GEMs Lactobacillus acidipiscis ACA DC 1533, a genome-scale metabolic model of Lactobacillus acidipiscis ACA DC 1533. It holds 3 reactions and 3 genes.
The model file names no subsystems; reactions are grouped by the subsystem or pathway that their identifiers have in BiGG, VMH, KEGG or MetaCyc, so a group may be only a fragment of its pathway.

1. Malic enzyme (NAD) (ME1), EC 1.1.1.39
   L-Malate + NAD+ → CO2 + NADH + Pyruvate  (cytosol)
   Genes: BQ5903_RS00235 [WP_079578324_1]

2. Inorganic diphosphatase (PPA), EC 3.6.1.1
   H2O + Diphosphate → H+ + 2 Phosphate  (cytosol)
   Genes: BQ5903_RS06290 [WP_010494203_1] or BQ5903_RS03535 [WP_079578866_1]

3. Inorganic triphosphatase (PPA2), EC 3.6.1.25
   H2O + Inorganic triphosphate → H+ + Phosphate + Diphosphate  (cytosol)
   Genes: BQ5903_RS03535 [WP_079578866_1]

Genes: BQ5903_RS00235, BQ5903_RS06290, BQ5903_RS03535